Path2Models BMID000000140946: Propanoate metabolism
Organism: Spirochaeta smaragdinae (strain DSM 11293 / JCM 15392 / SEBR 4228)
5 reactions and 12 genes.
The model assigns no subsystems; reactions are grouped by the KEGG pathway of their KEGG reaction, so a group may be only a fragment of its pathway. Arrows are two-way because the pipeline did not curate directions.

1. glycerone-phosphate phosphate-lyase (methylglyoxal-forming), EC 4.2.3.3
   methylglyoxal + phosphate <=> glycerone phosphate  (intracellular)
   Genes: Spirs_3857 or MetaCyc_GI0C_3911_MONOMER

2. Acetyl-CoA:carbon-dioxide ligase (ADP-forming), EC 6.4.1.2
   H(+) + malonyl-CoA(5-) + ADP + phosphate <=> acetyl-CoA(4-) + ATP + bicarbonate  (intracellular)
   Genes: Spirs_2293 or Spirs_2294 or Spirs_2295 or Spirs_2296

3. ATP:propanoate phosphotransferase, EC 2.7.2.1, 2.7.2.15
   ATP + propionate <=> propanoyl phosphate + ADP  (intracellular)
   Genes: Spirs_2158 or Spirs_2562

4. propanoyl-CoA:phosphate propanoyltransferase, EC 2.3.1.8, 2.3.1.n10
   CoA + propanoyl phosphate <=> propionyl-CoA(4-) + phosphate  (intracellular)
   Genes: Spirs_1512

5. propanoyl-CoA:formate C-propanoyltransferase, EC 2.3.1.54
   formate + propionyl-CoA(4-) <=> CoA + 2-oxobutanoate  (intracellular)
   Genes: Spirs_0222 or Spirs_3518 or Spirs_4170

Genes: Spirs_3857, MetaCyc_GI0C_3911_MONOMER, Spirs_2293, Spirs_2294, Spirs_2295, Spirs_2296, Spirs_1512, Spirs_0222, Spirs_3518, Spirs_4170, Spirs_2158, Spirs_2562